Pathway: Galactose metabolism - Chitinophaga sp. XS-30
KEGG pathway chit00052
Organism: Chitinophaga sp. XS-30 (Prokaryotes > Bacteria > Bacteroidota > Chitinophaga)
Genes are placed on KEGG's reference pathway by orthology. The organism may not use every step.
Class: Metabolism > Carbohydrate metabolism

## Galactose degradation, Leloir pathway, galactose => alpha-D-glucose-1P (module M00632, partly present)
Step 1: D-Galactose <=> alpha-D-Galactose (R10619, EC 5.1.3.3). Catalysed by aldose 1-epimerase: FW415_20235, FW415_21780.
Step 2: alpha-D-Galactose => alpha-D-Galactose 1-phosphate. ATP + alpha-D-Galactose <=> ADP + alpha-D-Galactose 1-phosphate (R01092, EC 2.7.1.6). Catalysed by galactokinase: galK (FW415_09200).
Step 3: alpha-D-Galactose 1-phosphate + UDP-glucose <=> UDP-alpha-D-galactose + D-Glucose 1-phosphate. Reaction R00955. No gene is listed for this step.
Step 4: UDP-alpha-D-galactose <=> UDP-glucose. UDP-glucose <=> UDP-alpha-D-galactose (R00291, EC 5.1.3.2). Catalysed by UDP-glucose 4-epimerase: galE (FW415_06515).

## Further reactions
  D-Galactonate => 2-Dehydro-3-deoxy-D-galactonate. D-Galactonate <=> 2-Dehydro-3-deoxy-D-galactonate + H2O (R03033, EC 4.2.1.6). Catalysed by galactonate dehydratase: dgoD (FW415_16945).
  2-Dehydro-3-deoxy-D-galactonate => 2-Dehydro-3-deoxy-6-phospho-D-galactonate. ATP + 2-Dehydro-3-deoxy-D-galactonate <=> ADP + 2-Dehydro-3-deoxy-6-phospho-D-galactonate (R03387, EC 2.7.1.58). Catalysed by 2-dehydro-3-deoxygalactonokinase: FW415_16955.
  D-Tagatose 6-phosphate <=> D-Tagatose 1,6-bisphosphate. D-Tagatose 6-phosphate + ATP <=> D-Tagatose 1,6-bisphosphate + ADP (R03236, EC 2.7.1.11). Catalysed by 6-phosphofructokinase 1: pfkA (FW415_10560); 6-phosphofructokinase 2: FW415_19915.
  D-Tagatose 1,6-bisphosphate <=> Glycerone phosphate + D-Glyceraldehyde 3-phosphate (R01069, EC 4.1.2.40). Catalysed by tagatose 1,6-diphosphate aldolase GatY/KbaY: FW415_21925.
  D-Tagatose 6-phosphate <=> D-Tagatose 1,6-bisphosphate. CTP + D-Tagatose 6-phosphate <=> CDP + D-Tagatose 1,6-bisphosphate (R03237, EC 2.7.1.11). Catalysed by 6-phosphofructokinase 1: pfkA; 6-phosphofructokinase 2: FW415_19915.
  D-Tagatose 6-phosphate <=> D-Tagatose 1,6-bisphosphate. UTP + D-Tagatose 6-phosphate <=> UDP + D-Tagatose 1,6-bisphosphate (R03238, EC 2.7.1.11). Catalysed by 6-phosphofructokinase 1: pfkA; 6-phosphofructokinase 2: FW415_19915.
  D-Tagatose 6-phosphate <=> D-Tagatose 1,6-bisphosphate. ITP + D-Tagatose 6-phosphate <=> IDP + D-Tagatose 1,6-bisphosphate (R03239, EC 2.7.1.11). Catalysed by 6-phosphofructokinase 1: pfkA; 6-phosphofructokinase 2: FW415_19915.
  D-Galactose <=> D-Tagatose (R13545, EC 5.3.1.4). Catalysed by L-arabinose isomerase: FW415_01440, araA (FW415_20260).
  alpha-D-Glucose <=> alpha-D-Glucose 6-phosphate. ATP + alpha-D-Glucose <=> ADP + alpha-D-Glucose 6-phosphate (R01786, EC 2.7.1.2). Catalysed by glucokinase: FW415_09185.
  alpha-D-Galactosyl-(1->3)-1D-myo-inositol <=> D-Galactose + myo-Inositol. alpha-D-Galactosyl-(1->3)-1D-myo-inositol + H2O <=> myo-Inositol + D-Galactose (R01194, EC 3.2.1.22). Catalysed by alpha-galactosidase: FW415_12185, FW415_14130, FW415_17455.
  Raffinose => Sucrose. Raffinose + H2O <=> D-Galactose + Sucrose (R01103, EC 3.2.1.22). Catalysed by alpha-galactosidase: FW415_12185, FW415_14130, FW415_17455.
  Sucrose => D-Glucose + D-Fructose. Sucrose + H2O <=> D-Fructose + D-Glucose (R00801, EC 3.2.1.20). Catalysed by alpha-glucosidase: FW415_03395, FW415_10205, FW415_12460, FW415_18630.
  Melibiose => D-Galactose + D-Glucose. Melibiose + H2O <=> D-Galactose + D-Glucose (R01101, EC 3.2.1.22). Catalysed by alpha-galactosidase: FW415_12185, FW415_14130, FW415_17455.
  Stachyose => D-Galactose + Raffinose. Stachyose + H2O <=> Raffinose + D-Galactose (R03634, EC 3.2.1.22). Catalysed by alpha-galactosidase: FW415_12185, FW415_14130, FW415_17455.
  D-Gal alpha 1->6D-Gal alpha 1->6D-Glucose => Melibiose + D-Galactose. D-Gal alpha 1->6D-Gal alpha 1->6D-Glucose + H2O <=> D-Galactose + Melibiose (R05549, EC 3.2.1.22). Catalysed by alpha-galactosidase: FW415_12185, FW415_14130, FW415_17455.
  D-Glucose 1-phosphate <=> alpha-D-Glucose 6-phosphate (R00959, EC 5.4.2.2). Catalysed by phosphoglucomutase: FW415_20470.
  3-beta-D-Galactosyl-sn-glycerol <=> Glycerol + D-Galactose. 3-beta-D-Galactosyl-sn-glycerol + H2O <=> D-Galactose + Glycerol (R01104, EC 3.2.1.22). Catalysed by alpha-galactosidase: FW415_12185, FW415_14130, FW415_17455.
  Epimelibiose <=> D-Mannose + D-Galactose. Epimelibiose + H2O <=> D-Mannose + D-Galactose (R01329, EC 3.2.1.22). Catalysed by alpha-galactosidase: FW415_12185, FW415_14130, FW415_17455.
  Melibiitol <=> D-Sorbitol + D-Galactose. Melibiitol + H2O <=> D-Sorbitol + D-Galactose (R02926, EC 3.2.1.22). Catalysed by alpha-galactosidase: FW415_12185, FW415_14130, FW415_17455.
  D-Galactosamine 6-phosphate => D-Tagatose 6-phosphate. D-Galactosamine 6-phosphate + H2O <=> D-Tagatose 6-phosphate + Ammonia (R08365, EC 3.5.99.-). Catalysed by D-galactosamine 6-phosphate deaminase/isomerase: FW415_21915.
